Citric Acid Cycle in Saccharomyces cerevisiae S288C
Subsystem of Results_151015_negative_control_0.25_iMM904_NADcorrected_1127_FTHFLm_YPD (tlawrence3/Tasmanian-Devil), a genome-scale metabolic model of Saccharomyces cerevisiae S288C. It holds 3 reactions and 5 genes.
The model file names no subsystems; reactions are grouped by the subsystem or pathway that their identifiers have in BiGG, VMH, KEGG or MetaCyc, so a group may be only a fragment of its pathway.

1. Citrate synthase (R_CSm), EC 2.3.3.1, 2.3.3.16, 2.3.3.3
   Acetyl_CoA + H2O + Oxaloacetate → Citrate + Coenzyme_A + H  (mitochondrion)
   Genes: CIT1 [YNR001C] or CIT3 [YPR001W]

2. Aconitate hydratase (R_ACONTm), EC 4.2.1.3
   Citrate ⇌ Isocitrate  (mitochondrion)
   Genes: ACO1 [YLR304C] or ACO2 [YJL200C]

3. Isocitrate dehydrogenase  NADP (R_ICDHym), EC 1.1.1.42
   Isocitrate + NADP+ → 2_Oxoglutarate + CO2 + Nicotinamide adenine dinucleotide phosphate reduced  (mitochondrion)
   Genes: IDP1 [YDL066W]

Genes: ACO1, ACO2, CIT1, CIT3, IDP1